One subsystem of AGORA2 Salmonella enterica subsp enterica serovar Infantis str SARB27, a genome-scale metabolic model of Salmonella enterica subsp enterica serovar Infantis str SARB27, version 2.01: 38 reactions and 64 genes.

1. 6-phospho-beta-glucosidase, EC 3.2.1.86
   Water + Salicin 6-phosphate → 2-(Hydroxymethyl)phenol + D-Glucose 6-phosphate  (cytosol)
   Genes: WP_001270482.1 or WP_001230152.1 or WP_000078778.1 or SEENIN0B_RS20755
   MetaNetX MNXR68225

2. alpha-D-Glucose 6-phosphate ketol-isomerase, EC 5.3.1.9
   D-Glucose 6-phosphate ⇌ beta-D-glucose 6-phosphate  (cytosol)
   Genes: WP_000790032.1 or SEENIN0B_RS26740
   MetaNetX MNXR69084

3. beta-D-Glucose 6-phosphate ketol-isomerase, EC 5.3.1.9
   beta-D-glucose 6-phosphate ⇌ D-Fructose 6-phosphate  (cytosol)
   Genes: WP_000790032.1 or SEENIN0B_RS26740
   MetaNetX MNXR82946

4. Phosphofructokinase, EC 2.7.1.11
   ATP + D-Fructose 6-phosphate → ADP + D-Fructose 1,6-bisphosphate + proton  (cytosol)
   Genes: 596155.6.1829_23.peg or 596155.6.4172_22.peg
   MetaNetX MNXR102507

5. Fructose-Bisphosphate Aldolase, EC 4.1.2.13
   D-Fructose 1,6-bisphosphate ⇌ Dihydroxyacetone phosphate + Glyceraldehyde 3-phosphate  (cytosol)
   Genes: 596155.6.2218_4.peg or 596155.6.3070_5.peg or 596155.6.3890_5.peg
   Rhea 14732; KEGG R01068; MetaNetX MNXR99459

6. Triose-Phosphate Isomerase, EC 5.3.1.1
   Dihydroxyacetone phosphate ⇌ Glyceraldehyde 3-phosphate  (cytosol)
   Genes: 596155.6.4192_45.peg
   KEGG R01015; MetaNetX MNXR104918

7. Glyceraldehyde-3-Phosphate Dehydrogenase, EC 1.2.1.12, 1.2.1.59
   Glyceraldehyde 3-phosphate + Nicotinamide adenine dinucleotide + hydrogenphosphate ⇌ 3-Phospho-D-glyceroyl phosphate + proton + Nicotinamide adenine dinucleotide - reduced  (cytosol)
   Rhea 10303; KEGG R01061; MetaNetX MNXR100040

8. Acylphosphatase, EC 3.6.1.7
   3-Phospho-D-glyceroyl phosphate + Water → 3-Phospho-D-glycerate + proton + hydrogenphosphate  (cytosol)
   Genes: SEENIN0B_RS11605
   KEGG R01515; MetaNetX MNXR95410

9. Phosphoglycerate Kinase, EC 2.7.2.3
   3-Phospho-D-glycerate + ATP ⇌ 3-Phospho-D-glyceroyl phosphate + ADP  (cytosol)
   Genes: 596155.6.3071_30.peg
   Rhea 14804; KEGG R01512; MetaNetX MNXR102538

10. Diphosphoglyceromutase, EC 5.4.2.4
   3-Phospho-D-glyceroyl phosphate ⇌ 2,3-bisphosphonato-D-glycerate(5-) + proton  (cytosol)
   Genes: SEENIN0B_RS16680
   MetaNetX MNXR97765

11. D-Glyceraldehyde-3-phosphate:NADP+ oxidoreductase(phosphorylating), EC 1.2.1.13, 1.2.1.59
   Glyceraldehyde 3-phosphate + Nicotinamide adenine dinucleotide phosphate + hydrogenphosphate ⇌ 3-Phospho-D-glyceroyl phosphate + proton + Nicotinamide adenine dinucleotide phosphate - reduced  (cytosol)
   Genes: 596155.6.4705_12.peg
   MetaNetX MNXR50925

12. Phosphoglycerate Mutase, EC 5.4.2.1, 5.4.2.11, 5.4.2.12
   D-Glycerate 2-phosphate ⇌ 3-Phospho-D-glycerate  (cytosol)
   Genes: 596155.6.4772_33.peg or 596155.6.794_33.peg
   Rhea 15904; KEGG R01518; MetaNetX MNXR102547

13. Fructose-Bisphosphatase, EC 3.1.3.11
   D-Fructose 1,6-bisphosphate + Water → D-Fructose 6-phosphate + hydrogenphosphate  (cytosol)
   Genes: 596155.6.4196_10.peg or 596155.6.4548_8.peg
   MetaNetX MNXR99465

14. Glucose-6-Phosphate Isomerase, EC 5.3.1.9
   D-Glucose 6-phosphate ⇌ D-Fructose 6-phosphate  (cytosol)
   Genes: 596155.6.4334_27.peg
   MetaNetX MNXR102535

15. Phosphoglucomutase, EC 5.4.2.2, 5.4.2.5, 5.4.2.8
   D-Glucose 1-phosphate ⇌ D-Glucose 6-phosphate  (cytosol)
   Genes: SEENIN0B_RS10255
   KEGG R08639; MetaNetX MNXR102548

16. Salicin 6 phosphate glucohydrolase, EC 3.2.1.86
   Water + Salicin 6-phosphate → 2-(Hydroxymethyl)phenol + beta-D-glucose 6-phosphate  (cytosol)
   Genes: (WP_000078778.1 or WP_001230152.1 or SEENIN0B_RS20755 or WP_001270482.1) or (WP_001270482.1 or WP_000078778.1 or WP_001230152.1 or SEENIN0B_RS20755)
   MetaNetX MNXR54928

17. Arbutin 6-phosphate glucohydrolase, EC 3.2.1.86
   Arbutin 6-phosphate + Water → D-Glucose 6-phosphate + Hydroquinone  (cytosol)
   Genes: SEENIN0B_RS20755 or WP_000078778.1 or WP_001230152.1 or WP_001270482.1
   MetaNetX MNXR80352

18. Arbutin 6-phosphate glucohydrolase, EC 3.2.1.86
   Arbutin 6-phosphate + Water → beta-D-glucose 6-phosphate + Hydroquinone  (cytosol)
   Genes: (SEENIN0B_RS20755 or WP_001230152.1 or WP_000078778.1 or WP_001270482.1) or (WP_001270482.1 or SEENIN0B_RS20755 or WP_000078778.1 or WP_001230152.1)
   MetaNetX MNXR79708

19. alcohol dehydrogenase (ethanol), EC 1.1.1.1, 1.1.1.71
   Ethanol + Nicotinamide adenine dinucleotide ⇌ Acetaldehyde + proton + Nicotinamide adenine dinucleotide - reduced  (cytosol)
   Genes: (SEENIN0B_RS13195 or SEENIN0B_RS28060 or WP_000645184.1 or SEENIN0B_RS14130 or SEENIN0B_RS10845 or WP_000152563.1 or WP_000864935.1 or SEENIN0B_RS24140) or (SEENIN0B_RS13195 or SEENIN0B_RS28060 or WP_000645184.1 or SEENIN0B_RS14130 or SEENIN0B_RS10845 or SEENIN0B_RS24140 or WP_000152563.1 or WP_000864935.1)
   Rhea 25293; KEGG R00754; MetaNetX MNXR95725

20. Aldehyde Dehydrogenase (Acetaldehyde, NAD), EC 1.2.1.3, 1.2.1.5
   Acetaldehyde + Water + Nicotinamide adenine dinucleotide → Acetate + 2 proton + Nicotinamide adenine dinucleotide - reduced  (cytosol)
   Genes: WP_000183988.1 or SEENIN0B_RS21385 or WP_000153505.1 or WP_001097677.1
   Rhea 25297; KEGG R00710; MetaNetX MNXR95749

21. Acetyl Coenzyme A Synthetase, EC 6.2.1.1
   Acetate + ATP + Coenzyme A → Acetyl-CoA + AMP + Diphosphate  (cytosol)
   Genes: SEENIN0B_RS27000 or WP_000083878.1
   Rhea 23179; KEGG R00235; MetaNetX MNXR95413

22. pyruvate dehydrogenase (dihydrolipoamide) reversible, EC 2.3.1.12
   S-Acetyldihydrolipoamide + Coenzyme A ⇌ Acetyl-CoA + dihydrolipoamide  (cytosol)
   Genes: SEENIN0B_RS07630
   MetaNetX MNXR55828

23. pyruvate dehydrogenase (dihydrolipoamide dehydrogenase), EC 1.8.1.4
   dihydrolipoamide + Nicotinamide adenine dinucleotide → proton + lipoamide + Nicotinamide adenine dinucleotide - reduced  (cytosol)
   Genes: SEENIN0B_RS09545 or WP_000972956.1
   MetaNetX MNXR55548

24. Thiamin diphosphate carboxylase
   Acetaldehyde + Thiamine diphosphate ⇌ Hydroxy ethyl Thiamin diphosphate  (cytosol)
   Genes: SEENIN0B_RS18235 or SEENIN0B_RS18235
   MetaNetX MNXR73687

25. aldehyde dehydrogenase D glyceraldehyde NAD
   D-Glyceraldehyde + Water + Nicotinamide adenine dinucleotide → D-glycerate + 2 proton + Nicotinamide adenine dinucleotide - reduced  (cytosol)
   Genes: WP_000153505.1 or WP_001097677.1 or WP_000183988.1 or SEENIN0B_RS21385

26. 6-phospho-beta-glucosidase, EC 3.2.1.86
   6-Phospho-beta-D-glucosyl-(1,4)-D-glucose + Water → D-Glucose 6-phosphate + D-glucose  (cytosol)
   Genes: (WP_001270482.1 or WP_000078778.1 or WP_001230152.1 or SEENIN0B_RS20755) or (WP_001230152.1 or WP_000078778.1 or SEENIN0B_RS20755 or WP_001270482.1)
   MetaNetX MNXR93692

27. aldose 1-epimerase (glucose), reversible, EC 5.1.3.3
   beta D-glucose ⇌ D-glucose  (cytosol)
   Genes: (WP_001663209.1 or SEENIN0B_RS10590) or SEENIN0B_RS10605
   MetaNetX MNXR93728

28. Hexokinase (D-Glucose:ATP), EC 2.7.1.1, 2.7.1.2
   ATP + D-glucose → ADP + D-Glucose 6-phosphate + proton  (cytosol)
   Genes: WP_000170380.1 or SEENIN0B_RS18225
   Rhea 17828; KEGG R00299; MetaNetX MNXR100612

29. Enolase, EC 4.2.1.11
   D-Glycerate 2-phosphate ⇌ Water + Phosphoenolpyruvate  (cytosol)
   Genes: 596155.6.2941_3.peg
   Rhea 10167; KEGG R00658; MetaNetX MNXR97932

30. Pyruvate Kinase, EC 2.7.1.40
   ADP + proton + Phosphoenolpyruvate → ATP + Pyruvate  (cytosol)
   Genes: 596155.6.1239_36.peg or 596155.6.1778_36.peg
   Rhea 18160; KEGG R00200; MetaNetX MNXR103371

31. L-Lactate Dehydrogenase, EC 1.1.1.27
   L-lactate + Nicotinamide adenine dinucleotide ⇌ proton + Nicotinamide adenine dinucleotide - reduced + Pyruvate  (cytosol)
   Genes: SEENIN0B_RS24205 or SEENIN0B_RS24205
   Rhea 23447; KEGG R00703; MetaNetX MNXR101040

32. phosphoenolpyruvate synthase, EC 2.7.9.2
   ATP + Water + Pyruvate → AMP + 2 proton + Phosphoenolpyruvate + hydrogenphosphate  (cytosol)
   Genes: SEENIN0B_RS15165 or WP_000069333.1
   MetaNetX MNXR4414

33. fructose-1-phosphate kinase, EC 2.7.1.56
   ATP + D-Fructose 1-phosphate → ADP + D-Fructose 1,6-bisphosphate + proton  (cytosol)
   Genes: (unknown gene and (SEENIN0B_RS17290 or WP_000091249.1 or WP_000640685.1)) or (WP_001049369.1 or SEENIN0B_RS10595)
   MetaNetX MNXR2301

34. Glucose-1-phosphatase, irreversible
   D-Glucose 1-phosphate + Water → D-glucose + hydrogenphosphate  (cytosol)
   Genes: WP_000965695.1 or SEENIN0B_RS11755

35. glucose-1-phosphate adenylyltransferase, EC 2.7.7.27
   ATP + D-Glucose 1-phosphate + proton → ADP alpha-D-glucoside(2-) + Diphosphate  (cytosol)
   Genes: (SEENIN0B_RS23420 or WP_000253995.1) and unknown gene
   MetaNetX MNXR33815

36. ATPD-glucose 6-phosphotransferase, EC 2.7.1.1
   ATP + beta D-glucose → ADP + beta-D-glucose 6-phosphate + proton  (cytosol)
   Genes: SEENIN0B_RS18225 or WP_000170380.1
   MetaNetX MNXR5673

37. 3-Phospho-D-erythronate hydro-lyase
   3-Phospho-D-erythronate ⇌ Water + Phosphoenol-4-deoxy-3-tetrulosonate  (cytosol)
   Genes: WP_001255556.1 or SEENIN0B_RS17715

38. Phosphofructokinase, EC 2.7.1.11
   ATP + D-Tagatose 6-phosphate → ADP + proton + D-Tagatose 1,6-biphosphate  (cytosol)
   Genes: (unknown gene and (WP_000091249.1 or WP_000640685.1 or SEENIN0B_RS17290)) or SEENIN0B_RS25955 or WP_000988248.1 or (SEENIN0B_RS10595 or WP_001049369.1)
   MetaNetX MNXR4173

Genes: WP_001270482.1, WP_001230152.1, WP_000078778.1, SEENIN0B_RS20755, SEENIN0B_RS27000, WP_000083878.1, SEENIN0B_RS11605, SEENIN0B_RS13195, SEENIN0B_RS28060, WP_000645184.1, SEENIN0B_RS14130, SEENIN0B_RS10845, WP_000152563.1, WP_000864935.1, SEENIN0B_RS24140, WP_000183988.1, SEENIN0B_RS21385, WP_000153505.1, WP_001097677.1, SEENIN0B_RS16680, 596155.6.2941_3.peg, 596155.6.2218_4.peg, 596155.6.3070_5.peg, 596155.6.3890_5.peg, 596155.6.4196_10.peg, 596155.6.4548_8.peg, SEENIN0B_RS17290, WP_000091249.1, WP_000640685.1, WP_001049369.1, SEENIN0B_RS10595, WP_000965695.1, SEENIN0B_RS11755, WP_000790032.1, SEENIN0B_RS26740, WP_001663209.1, SEENIN0B_RS10590, SEENIN0B_RS10605, 596155.6.4705_12.peg, SEENIN0B_RS23420, WP_000253995.1, WP_000170380.1, SEENIN0B_RS18225, SEENIN0B_RS24205, SEENIN0B_RS07630, SEENIN0B_RS09545, WP_000972956.1, WP_001255556.1, SEENIN0B_RS17715, 596155.6.1829_23.peg, 596155.6.4172_22.peg, SEENIN0B_RS25955, WP_000988248.1, 596155.6.4334_27.peg, 596155.6.3071_30.peg, 596155.6.4772_33.peg, 596155.6.794_33.peg, SEENIN0B_RS10255, SEENIN0B_RS15165, WP_000069333.1, 596155.6.1239_36.peg, 596155.6.1778_36.peg, SEENIN0B_RS18235, 596155.6.4192_45.peg

Subsystem: Glycolysis/gluconeogenesis